One subsystem of KBase model GCF_000317835.1, a genome-scale metabolic model of Deinococcus peraridilitoris DSM 19664: 13 reactions and 12 genes.
The model file names no subsystems; reactions are grouped by the subsystem or pathway that their identifiers have in BiGG, VMH, KEGG or MetaCyc, so a group may be only a fragment of its pathway.

- H2O + Nicotinamide ribonucleotide → Phosphate + N-Ribosylnicotinamide in the cytosol. Nicotinamide ribonucleotide phosphohydrolase (EC 3.1.3.5), encoded by DEIPE_RS15630 and DEIPE_RS13805. KEGG R02323.
- Phosphate + N-Ribosylnicotinamide ⇌ H+ + Nicotinamide + Ribose 1-phosphate in the cytosol. N-Ribosylnicotinamide:orthophosphate ribosyltransferase (EC 2.4.2.1), encoded by DEIPE_RS16485 and DEIPE_RS00545. KEGG R02294.
- PPi + Nicotinamide ribonucleotide ⇌ PRPP + Nicotinamide in the cytosol. nicotinamide-D-ribonucleotide:diphosphate phospho-alpha-D-ribosyltransferase (EC 2.4.2.12), encoded by DEIPE_RS12410. KEGG R01271.
- H+ + PRPP + Quinolinate → CO2 + PPi + Nicotinate ribonucleotide in the cytosol. Nicotinate-nucleotide:pyrophosphate phosphoribosyltransferase (carboxylating) (EC 2.4.2.19), encoded by DEIPE_RS12570. KEGG R03348.
- H2O + Nicotinate ribonucleotide → Phosphate + Nicotinate D-ribonucleoside in the cytosol. Nicotinate D-ribonucleotide phosphohydrolase (EC 3.1.3.5), encoded by DEIPE_RS15630 and DEIPE_RS13805. KEGG R03346.
- Phosphate + Nicotinate D-ribonucleoside ⇌ H+ + Niacin + Ribose 1-phosphate in the cytosol. Nicotinate D-ribonucleoside:orthophosphate ribosyltransferase (EC 2.4.2.1), encoded by DEIPE_RS16485 and DEIPE_RS00545. KEGG R02295.
- PPi + Nicotinate ribonucleotide ⇌ PRPP + Niacin in the cytosol. Nicotinate D-ribonucleotide:diphosphate phosphoribosyltransferase (EC 2.4.2.11), encoded by DEIPE_RS16510. KEGG R01724.
- ATP + Nicotinate ribonucleotide → PPi + Deamido-NAD in the cytosol. ATP:nicotinamide-nucleotide adenylyltransferase (EC 2.7.7.1, 2.7.7.18), no gene assigned. KEGG R03005.
- ATP + NH3 + Deamido-NAD → NAD + PPi + AMP + 2 H+ in the cytosol. deamido-NAD+:ammonia ligase (AMP-forming) (EC 6.3.1.5, 6.3.5.1), encoded by DEIPE_RS16520. KEGG R00189.
- ATP + Nicotinamide ribonucleotide ⇌ NAD + PPi in the cytosol. ATP:nicotinamide-nucleotide adenylyltransferase (EC 2.7.7.1, 2.7.7.18), encoded by DEIPE_RS16505 and DEIPE_RS12415. KEGG R00137.
- O2 + L-Aspartate → H2O2 + H+ + Iminoaspartate in the cytosol. L-aspartate:oxygen oxidoreductase (EC 1.4.3.16), encoded by DEIPE_RS12565. KEGG R00481.
- Glycerone-phosphate + Iminoaspartate → 2 H2O + Phosphate + Quinolinate in the cytosol. glycerone phosphate:iminosuccinate alkyltransferase (cyclizing) (EC 2.5.1.72), encoded by DEIPE_RS12575. KEGG R04292.
- ATP + NAD → NADP + ADP + H+ in the cytosol. ATP:NAD+ 2'-phosphotransferase (EC 2.7.1.23), no gene assigned. KEGG R00104.

Genes: DEIPE_RS12575, DEIPE_RS15630, DEIPE_RS13805, DEIPE_RS12570, DEIPE_RS12410, DEIPE_RS16485, DEIPE_RS00545, DEIPE_RS16505, DEIPE_RS12415, DEIPE_RS16510, DEIPE_RS12565, DEIPE_RS16520

Subsystem: Nicotinate and nicotinamide metabolism